Path2Models BMID000000140348: Ubiquinone and other terpenoid-quinone biosynthesis
Organism: Rickettsia bellii (strain OSU 85-389)
21 reactions and 13 genes.
The model assigns no subsystems; reactions are grouped by the KEGG pathway of their KEGG reaction, so a group may be only a fragment of its pathway. Arrows are two-way because the pipeline did not curate directions.

1. S-adenosyl-L-methionine:3-(all-trans-octaprenyl)benzene-1,2-diol 2-O-methyltransferase, EC 2.1.1.222, 2.1.1.64
   H(+) + 2-methoxy-6-(all-trans-octaprenyl)phenol + S-adenosyl-L-homocysteine ⇌ S-adenosyl-L-methionine + 3-(all-trans-octaprenyl)benzene-1,2-diol  (intracellular)
   Genes: A1I_05420 or MetaCyc_GH75_1021_MONOMER

2. R04987, EC 1.14.13.-
   3-(all-trans-octaprenyl)benzene-1,2-diol + H2O + NADP(+) ⇌ H(+) + 2-octaprenylphenol + dioxygen + NADPH  (intracellular)
   Genes: A1I_06735 or MetaCyc_GH75_1280_MONOMER

3. 3-octaprenyl-4-hydroxybenzoate carboxy-lyase, EC 4.1.1.-
   H(+) + 4-hydroxy-3-octaprenylbenzoate ⇌ CO(2) + 2-octaprenylphenol  (intracellular)
   Genes: A1I_04035 or A1I_07010 or MetaCyc_GH75_1325_MONOMER or MetaCyc_GH75_1326_MONOMER

4. 4-hydroxy-3-polyprenylbenzoate carboxy-lyase, EC 4.1.1.-
   H(+) + 4-Hydroxy-3-polyprenylbenzoate ⇌ CO(2) + 2-Polyprenylphenol  (intracellular)
   Genes: A1I_04035 or A1I_07010

5. 2-polyprenylphenol,NADPH:oxygen oxidoreductase (6-hydroxylating)
   H2O + NADP(+) + 2-Polyprenyl-6-hydroxyphenol ⇌ H(+) + dioxygen + 2-Polyprenylphenol + NADPH  (intracellular)
   Genes: A1I_06735

6. R08775, EC 1.14.13.-
   H2O + NADP(+) + 2-Polyprenyl-3-methyl-5-hydroxy-6-methoxy-1,4-benzoquinone ⇌ H(+) + dioxygen + NADPH + 2-Polyprenyl-3-methyl-6-methoxy-1,4-benzoquinone  (intracellular)
   Genes: A1I_01800

7. R08774, EC 2.1.1.201
   S-adenosyl-L-homocysteine + 2-Polyprenyl-3-methyl-6-methoxy-1,4-benzoquinone ⇌ S-adenosyl-L-methionine + 2-Polyprenyl-6-methoxy-1,4-benzoquinone  (intracellular)
   Genes: A1I_06730

8. R08773, EC 1.14.13.-
   H2O + 2-Polyprenyl-6-methoxy-1,4-benzoquinone ⇌ dioxygen + 2-Polyprenyl-6-methoxyphenol  (intracellular)
   Genes: A1I_04440

9. S-adenosyl-L-methionine:3-polyprenylcatechol 1-O-methyltransferase, EC 2.1.1.222
   H(+) + S-adenosyl-L-homocysteine + 2-Polyprenyl-6-methoxyphenol ⇌ S-adenosyl-L-methionine + 2-Polyprenyl-6-hydroxyphenol  (intracellular)
   Genes: A1I_05420

10. R08781, EC 2.1.1.114, 2.1.1.64
   S-adenosyl-L-homocysteine + Ubiquinone ⇌ S-adenosyl-L-methionine + 2-Polyprenyl-3-methyl-5-hydroxy-6-methoxy-1,4-benzoquinone  (intracellular)
   Genes: A1I_05420

11. R05614, EC 2.1.1.64
   H(+) + S-adenosyl-L-homocysteine + Ubiquinone-8 ⇌ S-adenosyl-L-methionine + 5-hydroxy-6-methoxy-3-methyl-2-octaprenyl-1,4-benzoquinone  (intracellular)
   Genes: A1I_05420

12. R06859, EC 2.1.1.163
   H(+) + Phylloquinone + S-adenosyl-L-homocysteine ⇌ S-adenosyl-L-methionine + demethylphylloquinone  (intracellular)
   Genes: A1I_06730

13. S-adenosyl-L-methione:demethylmenaquinone methyltransferase, EC 2.1.1.163
   H(+) + S-adenosyl-L-homocysteine + Menaquinone ⇌ S-adenosyl-L-methionine + 2-Demethylmenaquinone  (intracellular)
   Genes: A1I_06730

14. methyltransferase, EC 2.1.1.163, 2.1.1.201
   H(+) + S-adenosyl-L-homocysteine + 2-Octaprenyl-3-methyl-6-methoxy-1,4-benzoquinone ⇌ S-adenosyl-L-methionine + 6-methoxy-2-octaprenyl-1,4-benzoquinone  (intracellular)
   Genes: A1I_06730

15. R04989, EC 1.14.13.-
   2-methoxy-6-(all-trans-octaprenyl)phenol + dioxygen + NADPH ⇌ 6-methoxy-2-octaprenyl-1,4-benzoquinone + H2O + NADP(+)  (intracellular)
   Genes: A1I_04440

16. R04984, EC 1.14.13.-
   H(+) + H2O + NADP(+) + 2-Hexaprenyl-3-methyl-5-hydroxy-6-methoxy-1,4-benzoquinone ⇌ H(+) + dioxygen + NADPH + 2-Hexaprenyl-3-methyl-6-methoxy-1,4-benzoquinone  (intracellular)
   Genes: A1I_01800

17. L-tyrosine:2-oxoglutarate aminotransferase, EC 2.6.1.1, 2.6.1.5, 2.6.1.57, 2.6.1.9
   2-oxoglutarate + L-tyrosine zwitterion ⇌ 3-(4-hydroxyphenyl)pyruvate + L-glutamate  (intracellular)
   Genes: A1I_00880

18. Polyisopentenylpyrolinate:4-hydroxybenzoate nonaprenyltransferase, EC 2.5.1.-, 2.5.1.39
   H(+) + diphosphate(3-) + 4-Hydroxy-3-polyprenylbenzoate ⇌ 4-hydroxybenzoate + all-trans-Polyprenyl diphosphate  (intracellular)
   Genes: A1I_05710

19. all-trans-octaprenyl-diphosphate:4-hydroxybenzoate 3-octaprenyltransferase, EC 2.5.1.-, 2.5.1.39
   4-hydroxybenzoate + all-trans-Octaprenyl diphosphate ⇌ diphosphate(3-) + 4-hydroxy-3-octaprenylbenzoate  (intracellular)
   Genes: A1I_05710

20. R05616, EC 2.5.1.-, 2.5.1.39
   all-trans-Hexaprenyl diphosphate + 4-hydroxybenzoate ⇌ diphosphate(3-) + 3-hexaprenyl-4-hydroxybenzoate  (intracellular)

21. solanesyl-diphosphate:4-hydroxybenzoate nonaprenyltransferase, EC 2.5.1.39
   H(+) + diphosphate(3-) + nonaprenyl-4-hydroxybenzoate ⇌ 4-hydroxybenzoate + Solanesyl diphosphate  (intracellular)

Genes: A1I_05420, MetaCyc_GH75_1021_MONOMER, A1I_06735, MetaCyc_GH75_1280_MONOMER, A1I_04035, A1I_07010, MetaCyc_GH75_1325_MONOMER, MetaCyc_GH75_1326_MONOMER, A1I_05710, A1I_06730, A1I_01800, A1I_04440, A1I_00880